Transport in an organism or community that the file does not name (part 1 of 2)
Subsystem of SRR9221997.asm1 (Gibbons-Lab/2021_microbiome_course_data), a genome-scale metabolic model of an organism or community that the file does not name. It holds 171 reactions and 124 genes.
The model file names no subsystems; reactions are grouped by the subsystem or pathway that their identifiers have in BiGG, VMH, KEGG or MetaCyc, so a group may be only a fragment of its pathway.

reaction | equation | compartment | EC | gene rule | PMID
2HXMPt6: 2  hydroxymethyl phenol transport inout via proton symport | 2 Hydroxymethyl phenol [extracellular space] + H+ [extracellular space] <-> 2 Hydroxymethyl phenol [cytosol] + H+ [cytosol] | several | - | - | -
2PGLYCt6: 2 Phosphoglycolate transport inout via proton symport | 2-Phosphoglycolate [extracellular space] + H+ [extracellular space] <-> 2-Phosphoglycolate [cytosol] + H+ [cytosol] | several | - | - | -
3MBAt6: 3 methylbutanoic acid transport H symport | 3 methylbutanoic acid [cytosol] + H+ [cytosol] <-> 3 methylbutanoic acid [extracellular space] + H+ [extracellular space] | several | - | - | -
4HBAt: MNXR68734 | 4-Hydroxy-benzyl alcohol [extracellular space] <-> 4-Hydroxy-benzyl alcohol [cytosol] | several | - | - | -
4HPRO_LT_Et: Trans-4-Hydroxy-L-proline transport (transport mechanism unknown - evidence from biolog data) | Trans 4 Hydroxy L proline [extracellular space] <-> Trans 4 Hydroxy L proline [cytosol] | several | - | - | -
5MTRt2: 5 Methylthio D ribose transport inout via proton symport | 5-Methylthio-D-ribose [extracellular space] + H+ [extracellular space] -> 5-Methylthio-D-ribose [cytosol] + H+ [cytosol] | several | - | - | -
ABTt_1: L arabinitol transport via passive diffusion | L Arabinitol [extracellular space] <-> L Arabinitol [cytosol] | several | - | - | -
ACAC_Et: Acetoacetate transport (transport mechanism unknown - evidence from biolog data) | Acetoacetate [extracellular space] <-> Acetoacetate [cytosol] | several | - | - | -
ACGApts: N-Acetyl-D-glucosamine transport via PEP:Pyr PTS | N-Acetyl-D-glucosamine [extracellular space] + Phosphoenolpyruvate [cytosol] -> N-Acetyl-D-glucosamine 6-phosphate [cytosol] + Pyruvate [cytosol] | several | - | k141_169_2 or (k141_166_91 and k141_166_92) or (k141_166_91 and k141_166_92 and k141_169_3 and k141_65_18) | -
GALpts: Galactose transport via PTS | D-Galactose [extracellular space] + Phosphoenolpyruvate [cytosol] <-> D-Galactose 6-phosphate [cytosol] + Pyruvate [cytosol] | several | - | k141_166_91 and k141_166_92 and k141_182_19 and k141_182_20 | -
LACpts: Lactose transport via PEP:Pyr PTS | Lactose [extracellular space] + Phosphoenolpyruvate [cytosol] <-> Lactose-6-phosphate [cytosol] + Pyruvate [cytosol] | several | - | k141_182_19 and k141_182_20 | -
ADNt2: Adenosine transport in via proton symport | Adenosine [extracellular space] + H+ [extracellular space] -> Adenosine [cytosol] + H+ [cytosol] | several | - | k141_95_1 | -
ALAGLNtr: Dipeptide transport via ABC system ala-gln | Ala-Gln [extracellular space] + ATP [cytosol] + H2O [cytosol] -> ADP [cytosol] + Ala-Gln [cytosol] + H+ [cytosol] + Phosphate [cytosol] | several | - | k141_147_16 | -
ALAGLYtr: Dipeptide transport via ABC system ala-gly | L-alanylglycine [extracellular space] + ATP [cytosol] + H2O [cytosol] -> ADP [cytosol] + L-alanylglycine [cytosol] + H+ [cytosol] + Phosphate [cytosol] | several | - | k141_147_16 | -
ALAHIStr: Dipeptide transport via ABC system ala-his | Ala-His [extracellular space] + ATP [cytosol] + H2O [cytosol] -> ADP [cytosol] + Ala-His [cytosol] + H+ [cytosol] + Phosphate [cytosol] | several | - | k141_147_16 | -
ALALEUt: Dipeptide transport via ABC system ala-leu | Ala-Leu [extracellular space] + ATP [cytosol] + H2O [cytosol] -> ADP [cytosol] + Ala-Leu [cytosol] + H+ [cytosol] + Phosphate [cytosol] | several | - | k141_147_16 | -
ALATHRtr: Dipeptide transport via ABC system ala-thr | Ala-L-Thr-L [extracellular space] + ATP [cytosol] + H2O [cytosol] -> ADP [cytosol] + Ala-L-Thr-L [cytosol] + H+ [cytosol] + Phosphate [cytosol] | several | - | k141_147_16 | -
ALAabc: L-alanine transport via ABC system | L-Alanine [extracellular space] + ATP [cytosol] + H2O [cytosol] -> ADP [cytosol] + L-Alanine [cytosol] + H+ [cytosol] + Phosphate [cytosol] | several | - | k141_169_18 or k141_46_115 or k141_46_116 or k141_47_45 or (k141_106_32 and k141_106_33 and k141_106_34 and k141_106_35) | -
ARBTpts: Arbutin transport via PEPPyr PTS | Arbutin [extracellular space] + Phosphoenolpyruvate [cytosol] -> Arbutin 6-phosphate [cytosol] + Pyruvate [cytosol] | several | - | (k141_166_91 and k141_166_92) or (k141_166_92 and k141_25_19) or (k141_166_91 and k141_166_92 and k141_169_2) | -
ARBt2r: L-arabinose transport via proton symport | L-Arabinose [extracellular space] + H+ [extracellular space] -> L-Arabinose [cytosol] + H+ [cytosol] | several | - | k141_109_24 | -
ASNt2r: L asparagine reversible transport via proton symport | L-Asparagine [extracellular space] + H+ [extracellular space] -> L-Asparagine [cytosol] + H+ [cytosol] | several | - | k141_102_17 | -
ASPabc: L-aspartate transport via ABC system | L-Aspartate [extracellular space] + ATP [cytosol] + H2O [cytosol] -> ADP [cytosol] + L-Aspartate [cytosol] + H+ [cytosol] + Phosphate [cytosol] | several | 3.6.3.21 | k141_106_1 or k141_169_18 or k141_46_115 or k141_46_116 or k141_47_45 or (k141_47_45 and k141_47_46) | -
ASPt2r: L aspartate reversible transport via proton symport | L-Aspartate [extracellular space] + H+ [extracellular space] -> L-Aspartate [cytosol] + H+ [cytosol] | several | - | k141_102_17 | -
BALAt2r: Beta Alanine transport in via proton symport | Beta-Alanine [extracellular space] + H+ [extracellular space] -> Beta-Alanine [cytosol] + H+ [cytosol] | several | - | k141_102_17 | -
BTNt: Biotin ABC transporter | ATP [cytosol] + Biotin [extracellular space] + H2O [cytosol] -> ADP [cytosol] + Biotin [cytosol] + H+ [cytosol] + Phosphate [cytosol] | several | - | k141_101_17 and k141_45_48 and k141_45_49 and k141_45_50 | -
CA2abc1: Calcium efflux  via ABC system | ATP [cytosol] + Calcium [cytosol] + H2O [cytosol] -> ADP [cytosol] + Calcium [extracellular space] + H+ [cytosol] + Phosphate [cytosol] | several | 3.6.3.8 | k141_186_9 | -
CD2abc1: Cadmium transport out via ABC system | ATP [cytosol] + Cadmium [cytosol] + H2O [cytosol] -> ADP [cytosol] + Cadmium [extracellular space] + H+ [cytosol] + Phosphate [cytosol] | several | 3.6.3.3, 3.6.3.46 | k141_161_32 or k141_17_1 | -
CELLBabc: Cellobiose transport via ATP transporter | ATP [cytosol] + Cellobiose [extracellular space] + H2O [cytosol] -> ADP [cytosol] + Cellobiose [cytosol] + H+ [cytosol] + Phosphate [cytosol] | several | - | k141_66_6 or (k141_64_4 and k141_66_17) | -
CHLabc: Choline transport via ABC system | ATP [cytosol] + Choline [extracellular space] + H2O [cytosol] -> ADP [cytosol] + Choline [cytosol] + H+ [cytosol] + Phosphate [cytosol] | several | - | k141_66_1 or (k141_156_46 and k141_27_20) or (k141_45_60 and k141_66_1) | -
CSNt2: Cytosine transport in via proton symport | Cytosine [extracellular space] + H+ [extracellular space] -> Cytosine [cytosol] + H+ [cytosol] | several | - | k141_101_27 | -
CYSabc: L-cysteine transport via ABC system | ATP [cytosol] + L-Cysteine [extracellular space] + H2O [cytosol] -> ADP [cytosol] + L-Cysteine [cytosol] + H+ [cytosol] + Phosphate [cytosol] | several | 3.6.3.21 | k141_169_18 or k141_46_115 or k141_46_116 or k141_47_45 or (k141_156_1 and k141_169_18 and k141_47_46) | -
CYTDt2: Cytidine transport in via proton symport | Cytidine [extracellular space] + H+ [extracellular space] -> Cytidine [cytosol] + H+ [cytosol] | several | - | k141_95_1 | -
Clt: Major Facilitator(MFS) TCDB:2.A.1.14.6 | Chloride [extracellular space] <-> Chloride [cytosol] | several | - | - | -
DALAt2r: D-alanine transport via proton symport | D-Alanine [extracellular space] + H+ [extracellular space] -> D-Alanine [cytosol] + H+ [cytosol] | several | - | k141_106_43 or k141_110_11 | -
DDCAt2pp: Dodecanoate transport via proton symport | Dodecanoate (n-C12:0) [periplasm] + H+ [periplasm] -> Dodecanoate (n-C12:0) [cytosol] + H+ [cytosol] | several | - | - | -
DEXTRINt2: Dextrin transport in via proton symport | Dextrin [extracellular space] + H+ [extracellular space] -> Dextrin [cytosol] + H+ [cytosol] | several | - | - | -
DHAt: Dihydroxyacetone transport via facilitated diffusion | Dihydroxyacetone [extracellular space] <-> Dihydroxyacetone [cytosol] | several | - | k141_160_8 | -
DIACTt: Diacetyl diffusion | Diacetyl [cytosol] <-> Diacetyl [extracellular space] | several | - | - | -
DIPEPabc1: Dipeptide transport via ABC system  ala asp | Ala L asp L [extracellular space] + ATP [cytosol] + H2O [cytosol] -> ADP [cytosol] + Ala L asp L [cytosol] + H+ [cytosol] + Phosphate [cytosol] | several | - | k141_147_16 or (k141_66_4 and k141_66_5 and k141_66_6 and k141_66_7) | -
DIPEPabc10: Dipeptide transport via ABC system  gly glu | ATP [cytosol] + Gly glu L [extracellular space] + H2O [cytosol] -> ADP [cytosol] + Gly glu L [cytosol] + H+ [cytosol] + Phosphate [cytosol] | several | - | k141_147_16 or (k141_66_4 and k141_66_5 and k141_66_6 and k141_66_7) | -
DIPEPabc12: Dipeptide transport via ABC system  met ala | ATP [cytosol] + H2O [cytosol] + Met L ala L C8H16N2O3S [extracellular space] -> ADP [cytosol] + H+ [cytosol] + Met L ala L C8H16N2O3S [cytosol] + Phosphate [cytosol] | several | - | k141_147_16 or (k141_66_4 and k141_66_5 and k141_66_6 and k141_66_7) | -
DIPEPabc13: Dipeptide transport via ABC system  gly asp | ATP [cytosol] + Gly asp L [extracellular space] + H2O [cytosol] -> ADP [cytosol] + Gly asp L [cytosol] + H+ [cytosol] + Phosphate [cytosol] | several | - | k141_147_16 or (k141_66_4 and k141_66_5 and k141_66_6 and k141_66_7) | -
DIPEPabc14: Dipeptide transport via ABC system  gly pro L | ATP [cytosol] + Gly pro L C7H12N2O3 [extracellular space] + H2O [cytosol] -> ADP [cytosol] + Gly pro L C7H12N2O3 [cytosol] + H+ [cytosol] + Phosphate [cytosol] | several | - | k141_147_16 or (k141_66_4 and k141_66_5 and k141_66_6 and k141_66_7) | -
DIPEPabc15: Dipeptide transport via ABC system  cgly | ATP [cytosol] + Cys Gly [extracellular space] + H2O [cytosol] -> ADP [cytosol] + Cys Gly [cytosol] + H+ [cytosol] + Phosphate [cytosol] | several | - | k141_147_16 or (k141_66_4 and k141_66_5 and k141_66_6 and k141_66_7) | -
DIPEPabc3: Dipeptide transport via ABC system  ala glu | Ala L glu L [extracellular space] + ATP [cytosol] + H2O [cytosol] -> ADP [cytosol] + Ala L glu L [cytosol] + H+ [cytosol] + Phosphate [cytosol] | several | - | k141_147_16 or (k141_66_4 and k141_66_5 and k141_66_6 and k141_66_7) | -
DIPEPabc8: Dipeptide transport via ABC system  gly asn | ATP [cytosol] + Gly asn L [extracellular space] + H2O [cytosol] -> ADP [cytosol] + Gly asn L [cytosol] + H+ [cytosol] + Phosphate [cytosol] | several | - | k141_147_16 or (k141_66_4 and k141_66_5 and k141_66_6 and k141_66_7) | -
DSERt2: D-serine transport via proton symport | H+ [extracellular space] + D-Serine [extracellular space] -> H+ [cytosol] + D-Serine [cytosol] | several | - | k141_106_43 or k141_110_11 | -
FE2abc: Iron (II) transport via ABC system | ATP [cytosol] + Fe2+ [extracellular space] + H2O [cytosol] -> ADP [cytosol] + Fe2+ [cytosol] + H+ [cytosol] + Phosphate [cytosol] | several | - | k141_42_82 or (k141_42_82 and k141_42_83) | -
FE3abc: Iron (III) transport via ABC system | ATP [cytosol] + Iron (Fe3+) [extracellular space] + H2O [cytosol] -> ADP [cytosol] + Iron (Fe3+) [cytosol] + H+ [cytosol] + Phosphate [cytosol] | several | 3.6.3.30 | k141_140_4 or k141_156_37 or k141_156_46 or k141_161_13 or k141_169_28 | -
FEDCabc: Iron  III  dicitrate transport via ABC system | ATP [cytosol] + 2 Citrate [extracellular space] + Iron (Fe3+) [extracellular space] + H2O [cytosol] -> ADP [cytosol] + 2 Citrate [cytosol] + Iron (Fe3+) [cytosol] + H+ [cytosol] + Phosphate [cytosol] | several | - | k141_169_28 | -
FRUpts: D-fructose transport via PEP:Pyr PTS | D-Fructose [extracellular space] + Phosphoenolpyruvate [cytosol] -> D-Fructose 1-phosphate [cytosol] + Pyruvate [cytosol] | several | - | k141_109_18 or k141_14_5 or k141_166_51 or (k141_109_21 and k141_14_4) or (k141_109_21 and k141_14_5) or (k141_109_20 and k141_14_2 and k141_14_5) or (k141_14_2 and k141_166_91 and k141_166_92) or (k141_14_3 and k141_166_91 and k141_166_92) or (k141_14_4 and k141_166_91 and k141_166_92) or (k141_166_51 and k141_166_91 and k141_166_92) or (k141_14_2 and k141_14_3 and k141_14_5 and k141_14_6 and k141_166_91 and k141_166_92) | -
GALMAN4abc: Galactomannan transport via ABC system | ATP [cytosol] + Galactomannan(n=4 repeat units mannose, alpha-1,4 man) [extracellular space] + H2O [cytosol] -> ADP [cytosol] + Galactomannan(n=4 repeat units mannose, alpha-1,4 man) [cytosol] + H+ [cytosol] + Phosphate [cytosol] | several | - | k141_66_3 and k141_66_4 and k141_66_5 and k141_66_6 and k141_66_7 | -
GALMAN6abc: Galactomannan transport via ABC system | ATP [cytosol] + Galactomannan(n=6 repeat units mannose, alpha-1,4 man) [extracellular space] + H2O [cytosol] -> ADP [cytosol] + Galactomannan(n=6 repeat units mannose, alpha-1,4 man) [cytosol] + H+ [cytosol] + Phosphate [cytosol] | several | - | k141_66_3 and k141_66_4 and k141_66_5 and k141_66_6 and k141_66_7 | -
GALTpts: Galactitol transport via PEP:Pyr PTS | Galactitol [extracellular space] + Phosphoenolpyruvate [cytosol] -> Galactitol 1-phosphate [cytosol] + Pyruvate [cytosol] | several | - | k141_182_10 or (k141_166_91 and k141_166_92) or (k141_182_10 and k141_182_12) | -
GALabc: D-galactose transport via ABC system | ATP [cytosol] + D-Galactose [extracellular space] + H2O [cytosol] -> ADP [cytosol] + D-Galactose [cytosol] + H+ [cytosol] + Phosphate [cytosol] | several | 3.6.3.17 | k141_169_14 | -
GALt2: D galactose transport in via proton symport | D-Galactose [extracellular space] + H+ [extracellular space] -> D-Galactose [cytosol] + H+ [cytosol] | several | - | k141_109_24 | -
GAMpts: D-glucosamine transport via PEP:Pyr PTS | D-Glucosamine [extracellular space] + Phosphoenolpyruvate [cytosol] -> D-Glucosamine 6-phosphate [cytosol] + Pyruvate [cytosol] | several | - | k141_169_2 or k141_169_7 or (k141_166_91 and k141_166_92) or (k141_166_91 and k141_166_92 and k141_169_3) | -
GLCMAN4abc: Glucomannan transport via ABC system | ATP [cytosol] + Glucomannan (n=4 repeat units, glc beta-1,4 man) [extracellular space] + H2O [cytosol] -> ADP [cytosol] + Glucomannan (n=4 repeat units, glc beta-1,4 man) [cytosol] + H+ [cytosol] + Phosphate [cytosol] | several | - | k141_66_3 and k141_66_4 and k141_66_5 and k141_66_6 and k141_66_7 | -
GLCMAN6abc: Glucomannan transport via ABC system | ATP [cytosol] + Glucomannan (n=6 repeat units, glc beta-1,4 man) [extracellular space] + H2O [cytosol] -> ADP [cytosol] + Glucomannan (n=6 repeat units, glc beta-1,4 man) [cytosol] + H+ [cytosol] + Phosphate [cytosol] | several | - | k141_66_3 and k141_66_4 and k141_66_5 and k141_66_6 and k141_66_7 | -
GLCabc: D-glucose transport via ABC system | ATP [cytosol] + D-Glucose [extracellular space] + H2O [cytosol] -> ADP [cytosol] + D-Glucose [cytosol] + H+ [cytosol] + Phosphate [cytosol] | several | 3.6.3.17 | k141_169_14 or k141_182_2 or (k141_106_25 and k141_106_26) or (k141_106_25 and k141_182_2) | -
GLCpts: D-glucose transport via PEP:Pyr PTS | D-Glucose [extracellular space] + Phosphoenolpyruvate [cytosol] -> D-Glucose 6-phosphate [cytosol] + Pyruvate [cytosol] | several | - | k141_169_2 or k141_65_18 or (k141_14_2 and k141_166_91 and k141_166_92) or (k141_14_3 and k141_166_91 and k141_166_92) or (k141_14_4 and k141_166_91 and k141_166_92) or (k141_166_91 and k141_166_92 and k141_169_3) or (k141_166_91 and k141_166_92 and k141_169_3 and k141_23_15) | -
GLNabc: L-glutamine transport via ABC system | ATP [cytosol] + L-Glutamine [extracellular space] + H2O [cytosol] -> ADP [cytosol] + L-Glutamine [cytosol] + H+ [cytosol] + Phosphate [cytosol] | several | 3.6.3.21 | k141_169_18 or k141_183_91 or k141_46_115 or k141_46_116 or k141_47_45 or (k141_106_1 and k141_46_115) or (k141_47_45 and k141_47_46) or (k141_106_1 and k141_46_116 and k141_47_45) or (k141_156_1 and k141_169_18 and k141_46_114) | -
GLUabc: L-glutamate transport via ABC system | ATP [cytosol] + L-Glutamate [extracellular space] + H2O [cytosol] -> ADP [cytosol] + L-Glutamate [cytosol] + H+ [cytosol] + Phosphate [cytosol] | several | 3.6.3.21 | k141_106_1 or k141_169_18 or k141_46_115 or k141_46_116 or k141_47_45 or (k141_169_18 and k141_47_45) or (k141_47_45 and k141_47_46) | -
GLUt2r: L glutamate transport via proton symport  reversible | L-Glutamate [extracellular space] + H+ [extracellular space] -> L-Glutamate [cytosol] + H+ [cytosol] | several | - | k141_102_17 | -
GLYBabc: Glycine betaine transport via ABC system | ATP [cytosol] + Glycine betaine [extracellular space] + H2O [cytosol] -> ADP [cytosol] + Glycine betaine [cytosol] + H+ [cytosol] + Phosphate [cytosol] | several | - | k141_1_8 or k141_27_20 or k141_66_1 or (k141_156_46 and k141_27_20) | -
GLYBt2r: Glycine betaine transport via proton symport, reversible | Glycine betaine [extracellular space] + H+ [extracellular space] -> Glycine betaine [cytosol] + H+ [cytosol] | several | - | k141_57_4 | -
GLYC3Pabc: Sn-Glycerol 3-phosphate transport via ABC system | ATP [cytosol] + Glycerol 3-phosphate [extracellular space] + H2O [cytosol] -> ADP [cytosol] + Glycerol 3-phosphate [cytosol] + H+ [cytosol] + Phosphate [cytosol] | several | 3.6.3.20 | (k141_106_25 and k141_106_27) or (k141_106_26 and k141_182_2) | -
GLYCYSabc: Gly-Cys ABC transporters | ATP [cytosol] + Gly-Cys [extracellular space] + H2O [cytosol] -> ADP [cytosol] + Gly-Cys [cytosol] + Phosphate [cytosol] | several | - | k141_147_16 | -
GLYGLNtr: Dipeptide transport via ABC system gly-gln | ATP [cytosol] + Gly-Gln [extracellular space] + H2O [cytosol] -> ADP [cytosol] + Gly-Gln [cytosol] + H+ [cytosol] + Phosphate [cytosol] | several | - | k141_147_16 | -
GLYGLYGLNtr: Tripeptide transport | ATP [cytosol] + Glycine-glycine-glutamine tripeptide [extracellular space] + H2O [cytosol] -> ADP [cytosol] + Glycine-glycine-glutamine tripeptide [cytosol] + H+ [cytosol] + Phosphate [cytosol] | several | - | k141_147_16 | -
GLYLEUtr: Gly-Leu ABC transporters | ATP [cytosol] + Gly-Leu [extracellular space] + H2O [cytosol] -> ADP [cytosol] + Gly-Leu [cytosol] + Phosphate [cytosol] | several | - | k141_147_16 | -
GLYMETtr: Dipeptide transport via ABC system gly-met | ATP [cytosol] + Gly-Met [extracellular space] + H2O [cytosol] -> ADP [cytosol] + Gly-Met [cytosol] + H+ [cytosol] + Phosphate [cytosol] | several | - | k141_147_16 | -
GLYPHEtr: Gly-Phe ABC transporters | ATP [cytosol] + Gly-Phe [extracellular space] + H2O [cytosol] -> ADP [cytosol] + Gly-Phe [cytosol] + Phosphate [cytosol] | several | - | k141_147_16 | -
GLYTYRabc: Gly-Try ABC transporters | ATP [cytosol] + Gly-Tyr [extracellular space] + H2O [cytosol] -> ADP [cytosol] + Gly-Tyr [cytosol] + Phosphate [cytosol] | several | - | k141_147_16 | -
GLYabcpp: Glycine transport via ABC system | ATP [cytosol] + Glycine [periplasm] + H2O [cytosol] -> ADP [cytosol] + Glycine [cytosol] + H+ [cytosol] + Phosphate [cytosol] | several | - | (k141_46_116 and k141_47_45) or (k141_106_32 and k141_106_34 and k141_106_35 and k141_116_57) | -
GTHRDt2_1: Glutathione transport | ATP [cytosol] + Reduced glutathione [extracellular space] + H2O [cytosol] -> ADP [cytosol] + Reduced glutathione [cytosol] + H+ [cytosol] + Phosphate [cytosol] | several | - | k141_100_9 or k141_66_6 or (k141_100_10 and k141_100_7) or (k141_156_1 and k141_169_18) or (k141_169_18 and k141_47_45) | -
H2St1: H2s transport (diffusion) | Hydrogen sulfide [cytosol] <-> Hydrogen sulfide [extracellular space] | several | - | none (spontaneous) | -
HISabc: L-histidine transport via ABC system | ATP [cytosol] + H2O [cytosol] + L-Histidine [extracellular space] -> ADP [cytosol] + H+ [cytosol] + L-Histidine [cytosol] + Phosphate [cytosol] | several | 3.6.3.21 | k141_156_1 or k141_169_18 or k141_1_7 or k141_46_115 or k141_46_116 or k141_47_45 | -
HISt2r: L histidine reversible transport via proton symport | H+ [extracellular space] + L-Histidine [extracellular space] -> H+ [cytosol] + L-Histidine [cytosol] | several | - | k141_102_17 | -
HMPPtr: Hydroxymethl pyrimidine phosphate ABC transport | 4-Amino-5-hydroxymethyl-2-methylpyrimidine [extracellular space] + ATP [cytosol] + H2O [cytosol] -> 4-Amino-5-hydroxymethyl-2-methylpyrimidine [cytosol] + ADP [cytosol] + H+ [cytosol] + Phosphate [cytosol] | several | - | k141_106_4 | -
HQNt6: Hydroquinone transport inout via proton symport | H+ [extracellular space] + Hydroquinone [extracellular space] <-> H+ [cytosol] + Hydroquinone [cytosol] | several | - | - | -
ILEabc: L-isoleucine transport via ABC system | ATP [cytosol] + H2O [cytosol] + L-Isoleucine [extracellular space] -> ADP [cytosol] + H+ [cytosol] + L-Isoleucine [cytosol] + Phosphate [cytosol] | several | - | k141_169_18 or k141_46_115 or k141_46_116 or k141_47_45 or (k141_106_32 and k141_106_33 and k141_106_34 and k141_106_35) | -
ILEt2r: L isoleucine reversible transport via proton symport | H+ [extracellular space] + L-Isoleucine [extracellular space] -> H+ [cytosol] + L-Isoleucine [cytosol] | several | - | k141_106_46 | -
INOST_Et: Myo-Inositol transport (transport mechanism unknown - evidence from biolog data) | Myo-Inositol [extracellular space] <-> Myo-Inositol [cytosol] | several | - | - | -
INSTabc: Inositol transport in via ABC transport | ATP [cytosol] + H2O [cytosol] + Myo-Inositol [extracellular space] -> ADP [cytosol] + H+ [cytosol] + Myo-Inositol [cytosol] + Phosphate [cytosol] | several | - | k141_169_13 and k141_169_14 and k141_182_2 | -